One subsystem of GCF_001421965 (apachecolab/GEM-Generation-Pipeline), a genome-scale metabolic model of an organism or community that the file does not name: 7 reactions and 1 gene.
The model file names no subsystems; reactions are grouped by the subsystem or pathway that their identifiers have in BiGG, VMH, KEGG or MetaCyc, so a group may be only a fragment of its pathway.

- 4 Oxopentanoate + ATP + CoA => 4 Oxopentanoyl CoA + AMP + Diphosphate in the cytosol. Levulinate CoA ligase, no gene assigned.
- 4 Oxopentanoyl CoA + H+ + NADH => 4 Hydroxypentanoyl CoA + NAD+ in the cytosol. 4 Oxopentanoyl CoA 4 dehydrogenase (NAD), encoded by WP_056004492.1.
- 4 Hydroxypentanoyl CoA + ATP => 4 Phosphooxypentanoyl CoA + ADP + H+ in the cytosol. 4 Hydroxypentanoyl CoA kinase, no gene assigned.
- 4 Phosphooxypentanoyl CoA => 3 Pentenoyl CoA + Phosphate in the cytosol. 4 (Phosphooxy pentanoyl CoA mutase, no gene assigned.
- 3 Pentenoyl CoA <=> 2 Pentenoyl CoA in the cytosol. 4 (Phosphooxy pentanoyl CoA mutase, no gene assigned.
- 2 Pentenoyl CoA + H2O => 3-Hydroxypentoyl-CoA in the cytosol. 4 (Phosphooxy pentanoyl CoA mutase, no gene assigned.
- 4 Oxopentanoyl CoA + H+ + NADPH => 4 Hydroxypentanoyl CoA + NADP+ in the cytosol. 4 Oxopentanoyl CoA 4 dehydrogenase (NADP), encoded by WP_056004492.1.

Subsystem: Alternate Carbon, Levulinate Metabolism